Pathway: Biosynthesis of amino acids - Gallaecimonas kandeliae
KEGG pathway gkn01230
Organism: Gallaecimonas kandeliae (Prokaryotes > Bacteria > Enterobacteria > Gallaecimonas)
Genes are placed on KEGG's reference pathway by orthology. The organism may not use every step.
Class: Pathway map

This map presents a modular architecture of the biosynthesis pathways of twenty amino acids, which may be viewed as consisting of the core part and its extensions. The core part is the KEGG module for conversion of three-carbon compounds from glyceraldehyde-3P to pyruvate, together with the pathways around serine and glycine. This KEGG module is the most conserved one in the KEGG MODULE database and is found in almost all the completely sequenced genomes. The extensions are the pathways containing the reaction modules RM001, RM033, RM032, and RM002 for biosynthesis of branched-chain amino acids (left) and basic amino acids (bottom), and the pathways for biosynthesis of histidine and aromatic amino acids (top right). It is interesting to note that the so-called essential amino acids that cannot be synthesized in human and other organisms generally appear in these extensions. Furthermore, the bottom extension of basic amino acids appears to be most divergent containing multiple pathways for lysine biosynthesis and multiple gene sets for arginine biosynthesis.

## Valine/isoleucine biosynthesis, pyruvate => valine / 2-oxobutanoate => isoleucine (module M00019, complete in this genome)
(1) Pyruvate => (S)-2-Acetolactate. (S)-2-Acetolactate + CO2 <=> 2 Pyruvate (R00226, EC 2.2.1.6). Catalysed by acetolactate synthase I/II/III large subunit: ilvG (PVT67_08345); acetolactate synthase II small subunit: PVT67_08350.
(2) (S)-2-Acetolactate <=> 3-Hydroxy-3-methyl-2-oxobutanoic acid (R05071, EC 1.1.1.86). Catalysed by ketol-acid reductoisomerase: ilvC (PVT67_08370).
(3) 3-Hydroxy-3-methyl-2-oxobutanoic acid => (R)-2,3-Dihydroxy-3-methylbutanoate. (R)-2,3-Dihydroxy-3-methylbutanoate + NADP+ <=> 3-Hydroxy-3-methyl-2-oxobutanoic acid + NADPH + H+ (R04440, EC 1.1.1.86). Catalysed by ketol-acid reductoisomerase: ilvC.
- Alternative to steps 2-3: (S)-2-Acetolactate => (R)-2,3-Dihydroxy-3-methylbutanoate. (R)-2,3-Dihydroxy-3-methylbutanoate + NADP+ <=> (S)-2-Acetolactate + NADPH + H+ (R04439, EC 1.1.1.86). Catalysed by ketol-acid reductoisomerase: ilvC.
(4) (R)-2,3-Dihydroxy-3-methylbutanoate => 3-Methyl-2-oxobutanoic acid. (R)-2,3-Dihydroxy-3-methylbutanoate <=> 3-Methyl-2-oxobutanoic acid + H2O (R04441, EC 4.2.1.9). Catalysed by dihydroxy-acid dehydratase: ilvD (PVT67_08360).
(5) 3-Methyl-2-oxobutanoic acid <=> L-Valine. L-Valine + 2-Oxoglutarate <=> 3-Methyl-2-oxobutanoic acid + L-Glutamate (R01214, EC 2.6.1.42). Catalysed by branched-chain amino acid aminotransferase: PVT67_04345, PVT67_08355.
(6) New starting compound: 2-Oxobutanoate => (S)-2-Aceto-2-hydroxybutanoate. Pyruvate + 2-Oxobutanoate <=> (S)-2-Aceto-2-hydroxybutanoate + CO2 (R08648, EC 2.2.1.6). Catalysed by acetolactate synthase I/II/III large subunit: ilvG; acetolactate synthase II small subunit: PVT67_08350.
(7) (S)-2-Aceto-2-hydroxybutanoate <=> (R)-3-Hydroxy-3-methyl-2-oxopentanoate (R05069, EC 1.1.1.86). Catalysed by ketol-acid reductoisomerase: ilvC.
(8) (R)-3-Hydroxy-3-methyl-2-oxopentanoate => (R)-2,3-Dihydroxy-3-methylpentanoate. (R)-2,3-Dihydroxy-3-methylpentanoate + NADP+ <=> (R)-3-Hydroxy-3-methyl-2-oxopentanoate + NADPH + H+ (R05068, EC 1.1.1.86). Catalysed by ketol-acid reductoisomerase: ilvC.
(9) (R)-2,3-Dihydroxy-3-methylpentanoate => (S)-3-Methyl-2-oxopentanoic acid. (R)-2,3-Dihydroxy-3-methylpentanoate <=> (S)-3-Methyl-2-oxopentanoic acid + H2O (R05070, EC 4.2.1.9). Catalysed by dihydroxy-acid dehydratase: ilvD.
(10) (S)-3-Methyl-2-oxopentanoic acid <=> L-Isoleucine. L-Isoleucine + 2-Oxoglutarate <=> (S)-3-Methyl-2-oxopentanoic acid + L-Glutamate (R02199, EC 2.6.1.42). Catalysed by branched-chain amino acid aminotransferase: PVT67_04345, PVT67_08355.

## Lysine biosynthesis, succinyl-DAP pathway, aspartate => lysine (module M00016, complete in this genome)
(1) L-Aspartate => 4-Phospho-L-aspartate. ATP + L-Aspartate <=> ADP + 4-Phospho-L-aspartate (R00480, EC 2.7.2.4). Catalysed by aspartate kinase: PVT67_04195, lysC (PVT67_11910); bifunctional aspartokinase / homoserine dehydrogenase 1: thrA (PVT67_08755); bifunctional aspartokinase / homoserine dehydrogenase 2: PVT67_16925.
(2) 4-Phospho-L-aspartate => L-Aspartate 4-semialdehyde. L-Aspartate 4-semialdehyde + Orthophosphate + NADP+ <=> 4-Phospho-L-aspartate + NADPH + H+ (R02291, EC 1.2.1.11). Catalysed by aspartate-semialdehyde dehydrogenase: PVT67_10700.
(3) L-Aspartate 4-semialdehyde => (2S,4S)-4-Hydroxy-2,3,4,5-tetrahydrodipicolinate. L-Aspartate 4-semialdehyde + Pyruvate <=> (2S,4S)-4-Hydroxy-2,3,4,5-tetrahydrodipicolinate + H2O (R10147, EC 4.3.3.7). Catalysed by 4-hydroxy-tetrahydrodipicolinate synthase: dapA (PVT67_06560).
(4) (2S,4S)-4-Hydroxy-2,3,4,5-tetrahydrodipicolinate => 2,3,4,5-Tetrahydrodipicolinate. 2,3,4,5-Tetrahydrodipicolinate + NAD+ + H2O <=> (2S,4S)-4-Hydroxy-2,3,4,5-tetrahydrodipicolinate + NADH + H+ (R04198, EC 1.17.1.8). Catalysed by 4-hydroxy-tetrahydrodipicolinate reductase: dapB (PVT67_04835). Alternatively: 2,3,4,5-Tetrahydrodipicolinate + NADP+ + H2O <=> (2S,4S)-4-Hydroxy-2,3,4,5-tetrahydrodipicolinate + NADPH + H+ (R04199, EC 1.17.1.8). Catalysed by 4-hydroxy-tetrahydrodipicolinate reductase: dapB.
(5) 2,3,4,5-Tetrahydrodipicolinate => N-Succinyl-2-L-amino-6-oxoheptanedioate. Succinyl-CoA + 2,3,4,5-Tetrahydrodipicolinate + H2O <=> CoA + N-Succinyl-2-L-amino-6-oxoheptanedioate (R04365, EC 2.3.1.117). Catalysed by 2,3,4,5-tetrahydropyridine-2,6-dicarboxylate N-succinyltransferase: dapD (PVT67_12735).
(6) N-Succinyl-2-L-amino-6-oxoheptanedioate => N-Succinyl-LL-2,6-diaminoheptanedioate. N-Succinyl-LL-2,6-diaminoheptanedioate + 2-Oxoglutarate <=> N-Succinyl-2-L-amino-6-oxoheptanedioate + L-Glutamate (R04475, EC 2.6.1.17). Catalysed by acetylornithine/N-succinyldiaminopimelate aminotransferase: PVT67_16505.
(7) N-Succinyl-LL-2,6-diaminoheptanedioate => LL-2,6-Diaminoheptanedioate. N-Succinyl-LL-2,6-diaminoheptanedioate + H2O <=> Succinate + LL-2,6-Diaminoheptanedioate (R02734, EC 3.5.1.18). Catalysed by succinyl-diaminopimelate desuccinylase: dapE (PVT67_10850), dapE (PVT67_15090).
(8) LL-2,6-Diaminoheptanedioate <=> meso-2,6-Diaminoheptanedioate (R02735, EC 5.1.1.7). Catalysed by diaminopimelate epimerase: dapF (PVT67_18215).
(9) meso-2,6-Diaminoheptanedioate => L-Lysine. meso-2,6-Diaminoheptanedioate <=> L-Lysine + CO2 (R00451, EC 4.1.1.20). Catalysed by diaminopimelate decarboxylase: lysA (PVT67_18210).

## Histidine biosynthesis, PRPP => histidine (module M00026, complete in this genome)
(1) 5-Phospho-alpha-D-ribose 1-diphosphate => 1-(5-Phospho-D-ribosyl)-ATP. 1-(5-Phospho-D-ribosyl)-ATP + Diphosphate <=> ATP + 5-Phospho-alpha-D-ribose 1-diphosphate (R01071, EC 2.4.2.17). Catalysed by ATP phosphoribosyltransferase: hisG (PVT67_12095).
(2) 1-(5-Phospho-D-ribosyl)-ATP => Phosphoribosyl-AMP. 1-(5-Phospho-D-ribosyl)-ATP + H2O <=> Phosphoribosyl-AMP + Diphosphate (R04035, EC 3.6.1.31). Catalysed by phosphoribosyl-AMP cyclohydrolase / phosphoribosyl-ATP pyrophosphohydrolase: hisIE (PVT67_12130).
(3) Phosphoribosyl-AMP => 5-(5-Phospho-D-ribosylaminoformimino)-1-(5-phosphoribosyl)-imidazole-4-carboxamide. Phosphoribosyl-AMP + H2O <=> 5-(5-Phospho-D-ribosylaminoformimino)-1-(5-phosphoribosyl)-imidazole-4-carboxamide (R04037, EC 3.5.4.19). Catalysed by phosphoribosyl-AMP cyclohydrolase / phosphoribosyl-ATP pyrophosphohydrolase: hisIE.
(4) 5-(5-Phospho-D-ribosylaminoformimino)-1-(5-phosphoribosyl)-imidazole-4-carboxamide <=> N-(5'-Phospho-D-1'-ribulosylformimino)-5-amino-1-(5''-phospho-D-ribosyl)-4-imidazolecarboxamide (R04640, EC 5.3.1.16). Catalysed by phosphoribosylformimino-5-aminoimidazole carboxamide ribotide isomerase: PVT67_12120.
(5) N-(5'-Phospho-D-1'-ribulosylformimino)-5-amino-1-(5''-phospho-D-ribosyl)-4-imidazolecarboxamide => D-erythro-1-(Imidazol-4-yl)glycerol 3-phosphate. N-(5'-Phospho-D-1'-ribulosylformimino)-5-amino-1-(5''-phospho-D-ribosyl)-4-imidazolecarboxamide + L-Glutamine <=> D-erythro-1-(Imidazol-4-yl)glycerol 3-phosphate + 1-(5'-Phosphoribosyl)-5-amino-4-imidazolecarboxamide + L-Glutamate (R04558, EC 4.3.2.10). Catalysed by imidazole glycerol-phosphate synthase subunit HisF: hisF (PVT67_12125); imidazole glycerol-phosphate synthase subunit HisH: hisH (PVT67_12115).
(6) D-erythro-1-(Imidazol-4-yl)glycerol 3-phosphate => 3-(Imidazol-4-yl)-2-oxopropyl phosphate. D-erythro-1-(Imidazol-4-yl)glycerol 3-phosphate <=> 3-(Imidazol-4-yl)-2-oxopropyl phosphate + H2O (R03457, EC 4.2.1.19). Catalysed by imidazoleglycerol-phosphate dehydratase / histidinol-phosphatase: hisB (PVT67_12110).
(7) 3-(Imidazol-4-yl)-2-oxopropyl phosphate => L-Histidinol phosphate. L-Histidinol phosphate + 2-Oxoglutarate <=> 3-(Imidazol-4-yl)-2-oxopropyl phosphate + L-Glutamate (R03243, EC 2.6.1.9). Catalysed by histidinol-phosphate aminotransferase: hisC (PVT67_12105).
(8) L-Histidinol phosphate => L-Histidinol. L-Histidinol phosphate + H2O <=> L-Histidinol + Orthophosphate (R03013, EC 3.1.3.15). Catalysed by imidazoleglycerol-phosphate dehydratase / histidinol-phosphatase: hisB.
(9) L-Histidinol => L-Histidinal. L-Histidinol + NAD+ <=> L-Histidinal + NADH + H+ (R03012, EC 1.1.1.23). Catalysed by histidinol dehydrogenase: hisD (PVT67_12100).
(10) L-Histidinal => L-Histidine. L-Histidinal + H2O + NAD+ <=> L-Histidine + NADH + H+ (R01163, EC 1.1.1.23). Catalysed by histidinol dehydrogenase: hisD.

## Shikimate pathway, phosphoenolpyruvate + erythrose-4P => chorismate (module M00022, complete in this genome)
(1) Phosphoenolpyruvate + D-Erythrose 4-phosphate => 2-Dehydro-3-deoxy-D-arabino-heptonate 7-phosphate. Phosphoenolpyruvate + D-Erythrose 4-phosphate + H2O <=> 2-Dehydro-3-deoxy-D-arabino-heptonate 7-phosphate + Orthophosphate (R01826, EC 2.5.1.54). Catalysed by 3-deoxy-7-phosphoheptulonate synthase: PVT67_08230, PVT67_09440, aroG (PVT67_16050); 3-deoxy-7-phosphoheptulonate synthase: aroF (PVT67_06775).
(2) 2-Dehydro-3-deoxy-D-arabino-heptonate 7-phosphate => 3-Dehydroquinate. 2-Dehydro-3-deoxy-D-arabino-heptonate 7-phosphate <=> 3-Dehydroquinate + Orthophosphate (R03083, EC 4.2.3.4). Catalysed by 3-dehydroquinate synthase: aroB (PVT67_16690).
(3) 3-Dehydroquinate => 3-Dehydroshikimate. 3-Dehydroquinate <=> 3-Dehydroshikimate + H2O (R03084, EC 4.2.1.10). Catalysed by 3-dehydroquinate dehydratase II: aroQ (PVT67_17095).
(4) 3-Dehydroshikimate => Shikimate. Shikimate + NADP+ <=> 3-Dehydroshikimate + NADPH + H+ (R02413, EC 1.1.1.25). Catalysed by shikimate dehydrogenase: aroE (PVT67_00135).
(5) Shikimate => Shikimate 3-phosphate. ATP + Shikimate <=> ADP + Shikimate 3-phosphate (R02412, EC 2.7.1.71). Catalysed by shikimate kinase: aroK (PVT67_16695).
(6) Shikimate 3-phosphate => 5-O-(1-Carboxyvinyl)-3-phosphoshikimate. Phosphoenolpyruvate + Shikimate 3-phosphate <=> Orthophosphate + 5-O-(1-Carboxyvinyl)-3-phosphoshikimate (R03460, EC 2.5.1.19). Catalysed by 3-phosphoshikimate 1-carboxyvinyltransferase: aroA (PVT67_09710).
(7) 5-O-(1-Carboxyvinyl)-3-phosphoshikimate => Chorismate. 5-O-(1-Carboxyvinyl)-3-phosphoshikimate <=> Chorismate + Orthophosphate (R01714, EC 4.2.3.5). Catalysed by chorismate synthase: aroC (PVT67_10735).

## Tryptophan biosynthesis, chorismate => tryptophan (module M00023, complete in this genome)
(1) Chorismate => Anthranilate. Chorismate + Ammonia <=> Anthranilate + Pyruvate + H2O (R00985, EC 4.1.3.27). Catalysed by anthranilate synthase component I: PVT67_06770; anthranilate synthase component II: PVT67_06765. Alternatively: Chorismate + L-Glutamine <=> Anthranilate + Pyruvate + L-Glutamate (R00986, EC 4.1.3.27). Catalysed by anthranilate synthase component I: PVT67_06770; anthranilate synthase component II: PVT67_06765.
(2) Anthranilate => N-(5-Phospho-D-ribosyl)anthranilate. N-(5-Phospho-D-ribosyl)anthranilate + Diphosphate <=> Anthranilate + 5-Phospho-alpha-D-ribose 1-diphosphate (R01073, EC 2.4.2.18). Catalysed by anthranilate phosphoribosyltransferase: trpD (PVT67_06760).
(3) N-(5-Phospho-D-ribosyl)anthranilate <=> 1-(2-Carboxyphenylamino)-1-deoxy-D-ribulose 5-phosphate (R03509, EC 5.3.1.24). Catalysed by indole-3-glycerol phosphate synthase / phosphoribosylanthranilate isomerase: trpCF (PVT67_06755).
(4) 1-(2-Carboxyphenylamino)-1-deoxy-D-ribulose 5-phosphate => Indoleglycerol phosphate. 1-(2-Carboxyphenylamino)-1-deoxy-D-ribulose 5-phosphate <=> Indoleglycerol phosphate + CO2 + H2O (R03508, EC 4.1.1.48). Catalysed by indole-3-glycerol phosphate synthase / phosphoribosylanthranilate isomerase: trpCF.
(5) Indoleglycerol phosphate => L-Tryptophan. L-Serine + Indoleglycerol phosphate <=> L-Tryptophan + D-Glyceraldehyde 3-phosphate + H2O (R02722, EC 4.2.1.20). Catalysed by tryptophan synthase alpha chain: trpA (PVT67_06745); tryptophan synthase beta chain: trpB (PVT67_06750).

## Glycolysis, core module involving three-carbon compounds (module M00002, complete in this genome)
(1) Glycerone phosphate <=> D-Glyceraldehyde 3-phosphate. D-Glyceraldehyde 3-phosphate <=> Glycerone phosphate (R01015, EC 5.3.1.1). Catalysed by triosephosphate isomerase (TIM): tpiA (PVT67_06665).
(2) D-Glyceraldehyde 3-phosphate <=> 3-Phospho-D-glyceroyl phosphate. D-Glyceraldehyde 3-phosphate + Orthophosphate + NAD+ <=> 3-Phospho-D-glyceroyl phosphate + NADH + H+ (R01061, EC 1.2.1.12). Catalysed by glyceraldehyde 3-phosphate dehydrogenase (phosphorylating): gap (PVT67_08045), PVT67_08060.
(3) 3-Phospho-D-glyceroyl phosphate <=> 3-Phospho-D-glycerate. ATP + 3-Phospho-D-glycerate <=> ADP + 3-Phospho-D-glyceroyl phosphate (R01512, EC 2.7.2.3). Catalysed by phosphoglycerate kinase: PVT67_15935.
(4) 3-Phospho-D-glycerate <=> 2-Phospho-D-glycerate. 2-Phospho-D-glycerate <=> 3-Phospho-D-glycerate (R01518, EC 5.4.2.12). Catalysed by 2,3-bisphosphoglycerate-independent phosphoglycerate mutase: gpmM (PVT67_17700).
(5) 2-Phospho-D-glycerate <=> Phosphoenolpyruvate. 2-Phospho-D-glycerate <=> Phosphoenolpyruvate + H2O (R00658, EC 4.2.1.11). Catalysed by enolase 1/2/3: eno (PVT67_04100).
(6) Phosphoenolpyruvate => Pyruvate. ATP + Pyruvate <=> ADP + Phosphoenolpyruvate (R00200, EC 2.7.1.40). Catalysed by pyruvate kinase: pyk (PVT67_07975).

## Threonine biosynthesis, aspartate => homoserine => threonine (module M00018, complete in this genome)
(1) L-Aspartate => 4-Phospho-L-aspartate. Reaction R00480 (PVT67_04195, lysC, thrA, PVT67_16925), as in step 1 of module M00016.
(2) 4-Phospho-L-aspartate => L-Aspartate 4-semialdehyde. Reaction R02291 (PVT67_10700), as in step 2 of module M00016.
(3) L-Aspartate 4-semialdehyde => L-Homoserine. L-Homoserine + NAD+ <=> L-Aspartate 4-semialdehyde + NADH + H+ (R01773, EC 1.1.1.3). Catalysed by bifunctional aspartokinase / homoserine dehydrogenase 1: thrA; bifunctional aspartokinase / homoserine dehydrogenase 2: PVT67_16925. Alternatively: L-Homoserine + NADP+ <=> L-Aspartate 4-semialdehyde + NADPH + H+ (R01775, EC 1.1.1.3). Catalysed by bifunctional aspartokinase / homoserine dehydrogenase 1: thrA; bifunctional aspartokinase / homoserine dehydrogenase 2: PVT67_16925.
(4) L-Homoserine => O-Phospho-L-homoserine. ATP + L-Homoserine <=> ADP + O-Phospho-L-homoserine (R01771, EC 2.7.1.39). Catalysed by homoserine kinase: thrB (PVT67_08750).
(5) O-Phospho-L-homoserine => L-Threonine. O-Phospho-L-homoserine + H2O <=> L-Threonine + Orthophosphate (R01466, EC 4.2.3.1). Catalysed by threonine synthase: thrC (PVT67_08745).

## Ornithine biosynthesis, glutamate => ornithine (module M00028, complete in this genome)
(1) L-Glutamate => N-Acetyl-L-glutamate. Acetyl-CoA + L-Glutamate <=> CoA + N-Acetyl-L-glutamate (R00259, EC 2.3.1.1). Catalysed by argininosuccinate lyase / amino-acid N-acetyltransferase: argH (PVT67_16760).
(2) N-Acetyl-L-glutamate => N-Acetyl-L-glutamate 5-phosphate. ATP + N-Acetyl-L-glutamate <=> ADP + N-Acetyl-L-glutamate 5-phosphate (R02649, EC 2.7.2.8). Catalysed by acetylglutamate kinase: argB (PVT67_16775).
(3) N-Acetyl-L-glutamate 5-phosphate => N-Acetyl-L-glutamate 5-semialdehyde. N-Acetyl-L-glutamate 5-semialdehyde + Orthophosphate + NADP+ <=> N-Acetyl-L-glutamate 5-phosphate + NADPH + H+ (R03443, EC 1.2.1.38). Catalysed by N-acetyl-gamma-glutamyl-phosphate reductase: argC (PVT67_16780).
(4) N-Acetyl-L-glutamate 5-semialdehyde => N-Acetylornithine. N-Acetylornithine + 2-Oxoglutarate <=> N-Acetyl-L-glutamate 5-semialdehyde + L-Glutamate (R02283, EC 2.6.1.11). Catalysed by acetylornithine/N-succinyldiaminopimelate aminotransferase: PVT67_16505.
(5) N-Acetylornithine => L-Ornithine. N-Acetylornithine + H2O <=> Acetate + L-Ornithine (R00669, EC 3.5.1.16). Catalysed by acetylornithine deacetylase: argE (PVT67_16785).

## Pentose phosphate pathway, non-oxidative phase, fructose-6P => ribose-5P (module M00007, complete in this genome)
(1) D-Fructose 6-phosphate + D-Glyceraldehyde 3-phosphate <=> D-Erythrose 4-phosphate + D-Xylulose 5-phosphate (R01067, EC 2.2.1.1). Catalysed by transketolase: tkt (PVT67_15945).
(2) D-Erythrose 4-phosphate + D-Fructose 6-phosphate <=> Sedoheptulose 7-phosphate + D-Glyceraldehyde 3-phosphate. Sedoheptulose 7-phosphate + D-Glyceraldehyde 3-phosphate <=> D-Erythrose 4-phosphate + D-Fructose 6-phosphate (R08575, EC 2.2.1.2). Catalysed by transaldolase: tal (PVT67_13700).
(3) Sedoheptulose 7-phosphate + D-Glyceraldehyde 3-phosphate <=> D-Ribose 5-phosphate + D-Xylulose 5-phosphate (R01641, EC 2.2.1.1). Catalysed by transketolase: tkt.
(4) D-Xylulose 5-phosphate <=> D-Ribulose 5-phosphate. D-Ribulose 5-phosphate <=> D-Xylulose 5-phosphate (R01529, EC 5.1.3.1). Catalysed by ribulose-phosphate 3-epimerase: rpe (PVT67_16655).
(5) D-Ribulose 5-phosphate <=> D-Ribose 5-phosphate. D-Ribose 5-phosphate <=> D-Ribulose 5-phosphate (R01056, EC 5.3.1.6). Catalysed by ribose 5-phosphate isomerase A: rpiA (PVT67_15870).

## Citrate cycle, first carbon oxidation, oxaloacetate => 2-oxoglutarate (module M00010, complete in this genome)
(1) Oxaloacetate + Acetyl-CoA => Citrate. Citrate + CoA <=> Acetyl-CoA + H2O + Oxaloacetate (R00351, EC 2.3.3.1, 2.3.3.5). Catalysed by citrate synthase: PVT67_07460, PVT67_13020; 2-methylcitrate synthase: prpC (PVT67_09160).
(2) Citrate => Isocitrate. Citrate <=> cis-Aconitate + H2O (R01325, EC 4.2.1.3). Catalysed by aconitate hydratase: acnA (PVT67_16395); aconitate hydratase 2 / 2-methylisocitrate dehydratase: acnB (PVT67_02390). Then: Isocitrate <=> cis-Aconitate + H2O (R01900, EC 4.2.1.3). Catalysed by aconitate hydratase: acnA; aconitate hydratase 2 / 2-methylisocitrate dehydratase: acnB. Alternatively: Citrate <=> Isocitrate (R01324, EC 4.2.1.3). Catalysed by aconitate hydratase: acnA; aconitate hydratase 2 / 2-methylisocitrate dehydratase: acnB.
(3) Isocitrate => 2-Oxoglutarate. Isocitrate + NADP+ <=> Oxalosuccinate + NADPH + H+ (R01899, EC 1.1.1.42). Catalysed by isocitrate dehydrogenase: PVT67_08420. Then: Oxalosuccinate <=> 2-Oxoglutarate + CO2 (R00268, EC 1.1.1.42). Catalysed by isocitrate dehydrogenase: PVT67_08420. Alternatively: Isocitrate + NADP+ <=> 2-Oxoglutarate + CO2 + NADPH + H+ (R00267, EC 1.1.1.42). Catalysed by isocitrate dehydrogenase: PVT67_08420. Alternatively: Isocitrate + NAD+ <=> 2-Oxoglutarate + CO2 + NADH + H+ (R00709, EC 1.1.1.41). Catalysed by isocitrate dehydrogenase (NAD+): PVT67_12835.

## Serine biosynthesis, glycerate-3P => serine (module M00020, complete in this genome)
(1) 3-Phospho-D-glycerate <=> 3-Phosphonooxypyruvate. 3-Phospho-D-glycerate + NAD+ <=> 3-Phosphonooxypyruvate + NADH + H+ (R01513, EC 1.1.1.95). Catalysed by D-3-phosphoglycerate dehydrogenase / 2-oxoglutarate reductase: PVT67_11525, serA (PVT67_15875).
(2) 3-Phosphonooxypyruvate <=> O-Phospho-L-serine. O-Phospho-L-serine + 2-Oxoglutarate <=> 3-Phosphonooxypyruvate + L-Glutamate (R04173, EC 2.6.1.52). Catalysed by phosphoserine aminotransferase: serC (PVT67_09720).
(3) O-Phospho-L-serine => L-Serine. O-Phospho-L-serine + H2O <=> L-Serine + Orthophosphate (R00582, EC 3.1.3.3). Catalysed by phosphoserine phosphatase: serB (PVT67_14825).

## Proline biosynthesis, glutamate => proline (module M00015, complete in this genome)
(1) L-Glutamate => L-Glutamyl 5-phosphate. ATP + L-Glutamate <=> ADP + L-Glutamyl 5-phosphate (R00239, EC 2.7.2.11). Catalysed by glutamate 5-kinase: proB (PVT67_06235), proB (PVT67_08090).
(2) L-Glutamyl 5-phosphate => L-Glutamate 5-semialdehyde. L-Glutamate 5-semialdehyde + Orthophosphate + NADP+ <=> L-Glutamyl 5-phosphate + NADPH + H+ (R03313, EC 1.2.1.41). Catalysed by glutamate-5-semialdehyde dehydrogenase: PVT67_08095.
(3) L-Glutamate 5-semialdehyde => (S)-1-Pyrroline-5-carboxylate. L-Glutamate 5-semialdehyde <=> (S)-1-Pyrroline-5-carboxylate + H2O (R03314). Non-enzymatic.
(4) (S)-1-Pyrroline-5-carboxylate => L-Proline. L-Proline + NADP+ <=> (S)-1-Pyrroline-5-carboxylate + NADPH + H+ (R01251, EC 1.5.1.2). Catalysed by pyrroline-5-carboxylate reductase: proC (PVT67_02715).

## Arginine biosynthesis, ornithine => arginine (module M00844, complete in this genome)
(1) Carbamoyl phosphate + L-Ornithine => L-Citrulline. Carbamoyl phosphate + L-Ornithine <=> Orthophosphate + L-Citrulline (R01398, EC 2.1.3.3). Catalysed by ornithine carbamoyltransferase: argF (PVT67_16770).
(2) L-Citrulline + L-Aspartate => N-(L-Arginino)succinate. ATP + L-Citrulline + L-Aspartate <=> AMP + Diphosphate + N-(L-Arginino)succinate (R01954, EC 6.3.4.5). Catalysed by argininosuccinate synthase: PVT67_16765.
(3) N-(L-Arginino)succinate => L-Arginine + Fumarate. N-(L-Arginino)succinate <=> Fumarate + L-Arginine (R01086, EC 4.3.2.1). Catalysed by argininosuccinate lyase / amino-acid N-acetyltransferase: argH.

## Cysteine biosynthesis, serine => cysteine (module M00021, complete in this genome)
(1) L-Serine => O-Acetyl-L-serine. L-Serine + Acetyl-CoA <=> O-Acetyl-L-serine + CoA (R00586, EC 2.3.1.30). Catalysed by serine O-acetyltransferase: cysE (PVT67_13485).
(2) O-Acetyl-L-serine + Hydrogen sulfide => L-Cysteine. O-Acetyl-L-serine + Hydrogen sulfide <=> L-Cysteine + Acetate (R00897, EC 2.5.1.47). Catalysed by cysteine synthase: cysK (PVT67_11485).

## Methionine biosynthesis, aspartate => homoserine => methionine (module M00017, partly present)
(1) L-Aspartate => 4-Phospho-L-aspartate. Reaction R00480 (PVT67_04195, lysC, thrA, PVT67_16925), as in step 1 of module M00016.
(2) 4-Phospho-L-aspartate => L-Aspartate 4-semialdehyde. Reaction R02291 (PVT67_10700), as in step 2 of module M00016.
(3) L-Aspartate 4-semialdehyde => L-Homoserine. Reaction R01773 (thrA, PVT67_16925), as in step 3 of module M00018. Alternatively: Reaction R01775 (thrA, PVT67_16925), as in step 3 of module M00018.
(4) L-Homoserine => O-Succinyl-L-homoserine. Succinyl-CoA + L-Homoserine <=> CoA + O-Succinyl-L-homoserine (R01777, EC 2.3.1.46). Catalysed by homoserine O-acetyltransferase/O-succinyltransferase: PVT67_07595; homoserine O-succinyltransferase/O-acetyltransferase: metA (PVT67_06425).
(5) O-Succinyl-L-homoserine => L-Cystathionine. O-Succinyl-L-homoserine + L-Cysteine <=> L-Cystathionine + Succinate (R03260, EC 2.5.1.48). Catalysed by cystathionine gamma-synthase: metB (PVT67_16935).
(6) From the product of step 3: L-Homoserine => O-Phospho-L-homoserine. Reaction R01771 (thrB), as in step 4 of module M00018.
(7) O-Phospho-L-homoserine => L-Cystathionine. Reaction R13363. No gene is listed for this step.
(8) L-Cystathionine => L-Homocysteine. Reaction R01286. No gene is listed for this step.
(9) L-Homocysteine => L-Methionine. 5-Methyltetrahydrofolate + L-Homocysteine <=> Tetrahydrofolate + L-Methionine (R00946, EC 2.1.1.13). Catalysed by 5-methyltetrahydrofolate--homocysteine methyltransferase: metH (PVT67_07825). Alternatively: 5-Methyltetrahydropteroyltri-L-glutamate + L-Homocysteine <=> Tetrahydropteroyltri-L-glutamate + L-Methionine (R04405, EC 2.1.1.14). Catalysed by 5-methyltetrahydropteroyltriglutamate--homocysteine methyltransferase: metE (PVT67_16920).

## Cysteine biosynthesis, methionine => cysteine (module M00609, partly present)
(1) L-Methionine => S-Adenosyl-L-methionine. Orthophosphate + Diphosphate + S-Adenosyl-L-methionine <=> ATP + L-Methionine + H2O (R00177, EC 2.5.1.6). Catalysed by S-adenosylmethionine synthetase: metK (PVT67_15950).
(2) S-Adenosyl-L-methionine => S-Adenosyl-L-homocysteine. Reaction R10404. No gene is listed for this step.
(3) S-Adenosyl-L-homocysteine => S-Ribosyl-L-homocysteine. S-Adenosyl-L-homocysteine + H2O <=> S-Ribosyl-L-homocysteine + Adenine (R00194, EC 3.2.2.9). Catalysed by adenosylhomocysteine nucleosidase: mtnN (PVT67_14330).
(4) S-Ribosyl-L-homocysteine => L-Homocysteine. S-Ribosyl-L-homocysteine <=> (S)-4,5-Dihydroxypentane-2,3-dione + L-Homocysteine (R01291, EC 4.4.1.21). Catalysed by S-ribosylhomocysteine lyase: luxS (PVT67_05495).
(5) L-Homocysteine => L-Cystathionine. Reaction R10305. No gene is listed for this step.
(6) L-Cystathionine => L-Cysteine. L-Cystathionine + H2O <=> L-Cysteine + Ammonia + 2-Oxobutanoate (R01001, EC 4.4.1.1). Catalysed by cystathionine gamma-lyase / homocysteine desulfhydrase: PVT67_04235.

## Phenylalanine biosynthesis, chorismate => phenylpyruvate => phenylalanine (module M00024, partly present)
(1) Chorismate <=> Prephenate (R01715, EC 5.4.99.5). Catalysed by chorismate mutase / prephenate dehydratase: PVT67_12245; chorismate mutase / prephenate dehydrogenase: tyrA (PVT67_09435).
(2) Prephenate => Phenylpyruvate. Prephenate <=> Phenylpyruvate + H2O + CO2 (R01373, EC 4.2.1.51). Catalysed by chorismate mutase / prephenate dehydratase: PVT67_12245.
(3) Phenylpyruvate => L-Phenylalanine. L-Phenylalanine + 2-Oxoglutarate <=> Phenylpyruvate + L-Glutamate (R00694, EC 2.6.1.1, 2.6.1.9). Catalysed by aspartate aminotransferase: PVT67_09650; histidinol-phosphate aminotransferase: hisC.

## Tyrosine biosynthesis, chorismate => HPP => tyrosine (module M00025, partly present)
(1) Chorismate => Prephenate. Reaction R01715 (PVT67_12245, tyrA), as in step 1 of module M00024.
(2) Prephenate => 3-(4-Hydroxyphenyl)pyruvate. Prephenate + NAD+ <=> 3-(4-Hydroxyphenyl)pyruvate + CO2 + NADH + H+ (R01728, EC 1.3.1.12). Catalysed by chorismate mutase / prephenate dehydrogenase: tyrA.
(3) 3-(4-Hydroxyphenyl)pyruvate => L-Tyrosine. L-Tyrosine + 2-Oxoglutarate <=> 3-(4-Hydroxyphenyl)pyruvate + L-Glutamate (R00734, EC 2.6.1.1, 2.6.1.9). Catalysed by aspartate aminotransferase: PVT67_09650; histidinol-phosphate aminotransferase: hisC.

## Isoleucine biosynthesis, pyruvate => 2-oxobutanoate (module M00535, partly present)
(1) Pyruvate => (R)-2-Methylmalate. Reaction R07399. No gene is listed for this step.
(2) (R)-2-Methylmalate => 2-Methylmaleate. (R)-2-Methylmalate <=> 2-Methylmaleate + H2O (R03896, EC 4.2.1.35). Catalysed by 3-isopropylmalate/(R)-2-methylmalate dehydratase large subunit: leuC (PVT67_05360); 3-isopropylmalate/(R)-2-methylmalate dehydratase small subunit: leuD (PVT67_05355).
(3) 2-Methylmaleate => D-erythro-3-Methylmalate. 2-Methylmaleate + H2O <=> D-erythro-3-Methylmalate (R03898, EC 4.2.1.35). Catalysed by 3-isopropylmalate/(R)-2-methylmalate dehydratase large subunit: leuC; 3-isopropylmalate/(R)-2-methylmalate dehydratase small subunit: leuD.
(4) D-erythro-3-Methylmalate => 2-Oxobutanoate. 2-Oxobutanoate + CO2 + NADH + H+ <=> D-erythro-3-Methylmalate + NAD+ (R00994, EC 1.1.1.85). Catalysed by 3-isopropylmalate dehydrogenase: leuB (PVT67_05350).

## Further reactions
- N-Acetyl-L-citrulline => L-Citrulline. N-Acetyl-L-citrulline + H2O <=> Acetate + L-Citrulline (R09107, EC 3.5.1.16). Catalysed by acetylornithine deacetylase: argE.
- L-Threonine => 2-Oxobutanoate. L-Threonine <=> 2-Oxobutanoate + Ammonia (R00996, EC 4.3.1.19). Catalysed by threonine dehydratase: ilvA (PVT67_08365).
- D-Fructose 1,6-bisphosphate <=> D-Glyceraldehyde 3-phosphate. D-Fructose 1,6-bisphosphate <=> Glycerone phosphate + D-Glyceraldehyde 3-phosphate (R01068, EC 4.1.2.13). Catalysed by fructose-bisphosphate aldolase, class II: fba (PVT67_15930).
- L-Arogenate => L-Phenylalanine. L-Arogenate <=> L-Phenylalanine + H2O + CO2 (R00691, EC 4.2.1.51). Catalysed by chorismate mutase / prephenate dehydratase: PVT67_12245.
- D-Ribose 5-phosphate => 5-Phospho-alpha-D-ribose 1-diphosphate. ATP + D-Ribose 5-phosphate <=> AMP + 5-Phospho-alpha-D-ribose 1-diphosphate (R01049, EC 2.7.6.1). Catalysed by ribose-phosphate pyrophosphokinase: PVT67_13125.
- 3-Methyl-2-oxobutanoic acid => alpha-Isopropylmalate. alpha-Isopropylmalate + CoA <=> Acetyl-CoA + 3-Methyl-2-oxobutanoic acid + H2O (R01213, EC 2.3.3.13). Catalysed by 2-isopropylmalate synthase: PVT67_05365.
- alpha-Isopropylmalate => (2R,3S)-3-Isopropylmalate. (2R,3S)-3-Isopropylmalate <=> alpha-Isopropylmalate (R10170, EC 4.2.1.33). Catalysed by 3-isopropylmalate/(R)-2-methylmalate dehydratase large subunit: leuC; 3-isopropylmalate/(R)-2-methylmalate dehydratase small subunit: leuD.
- (2R,3S)-3-Isopropylmalate => 4-Methyl-2-oxopentanoate. (2R,3S)-3-Isopropylmalate + NAD+ <=> 4-Methyl-2-oxopentanoate + CO2 + NADH + H+ (R10052, EC 1.1.1.85). Catalysed by 3-isopropylmalate dehydrogenase: leuB.
- L-Aspartate <=> Oxaloacetate. L-Aspartate + 2-Oxoglutarate <=> Oxaloacetate + L-Glutamate (R00355, EC 2.6.1.1). Catalysed by aspartate aminotransferase: PVT67_09650.
- L-Aspartate => L-Asparagine. ATP + L-Aspartate + L-Glutamine + H2O <=> AMP + Diphosphate + L-Asparagine + L-Glutamate (R00578, EC 6.3.5.4). Catalysed by asparagine synthase (glutamine-hydrolysing): asnB (PVT67_15970).
- L-Glutamate => L-Glutamine. ATP + L-Glutamate + Ammonia <=> ADP + Orthophosphate + L-Glutamine (R00253, EC 6.3.1.2). Catalysed by glutamine synthetase: glnA (PVT67_17795).
- L-Glutamine => L-Glutamate. 2 L-Glutamate + NADP+ <=> L-Glutamine + 2-Oxoglutarate + NADPH + H+ (R00114, EC 1.4.1.13). Catalysed by glutamate synthase (NADPH) large chain: gltB (PVT67_14320); glutamate synthase (NADPH) small chain: PVT67_14325.
- L-Threonine <=> Glycine. L-Threonine <=> Glycine + Acetaldehyde (R00751, EC 4.1.2.48). Catalysed by threonine aldolase: ltaE (PVT67_06535).
- Glycine <=> L-Serine. 5,10-Methylenetetrahydrofolate + Glycine + H2O <=> Tetrahydrofolate + L-Serine (R00945, EC 2.1.2.1). Catalysed by glycine hydroxymethyltransferase: PVT67_14790.
- L-Serine => Pyruvate. L-Serine <=> Pyruvate + Ammonia (R00220, EC 4.3.1.17, 4.3.1.19). Catalysed by L-serine dehydratase: PVT67_07745; threonine dehydratase: ilvA.
- 2-Oxoglutarate <=> L-Glutamate. L-Alanine + 2-Oxoglutarate <=> Pyruvate + L-Glutamate (R00258, EC 2.6.1.2). Catalysed by alanine-synthesizing transaminase: PVT67_08105.
- (S)-1-Pyrroline-5-carboxylate => L-Proline. L-Proline + NAD+ <=> (S)-1-Pyrroline-5-carboxylate + NADH + H+ (R01248, EC 1.5.1.2). Catalysed by pyrroline-5-carboxylate reductase: proC.
- O-Phospho-L-serine => L-Cysteine. O-Phospho-L-serine + Hydrogen sulfide <=> L-Cysteine + Orthophosphate (R07274, EC 2.5.1.47). Catalysed by cysteine synthase: cysK.
- L-Phenylalanine => L-Tyrosine. Tetrahydrobiopterin + L-Phenylalanine + Oxygen <=> Dihydrobiopterin + L-Tyrosine + H2O (R01795, EC 1.14.16.1). Catalysed by phenylalanine-4-hydroxylase: phhA (PVT67_10460).
- L-Histidinol => L-Histidine. L-Histidinol + 2 NAD+ + H2O <=> L-Histidine + 2 NADH + 2 H+ (R01158, EC 1.1.1.23). Catalysed by histidinol dehydrogenase: hisD.
- L-Leucine <=> 4-Methyl-2-oxopentanoate. L-Leucine + 2-Oxoglutarate <=> 4-Methyl-2-oxopentanoate + L-Glutamate (R01090, EC 2.6.1.42). Catalysed by branched-chain amino acid aminotransferase: PVT67_04345, PVT67_08355.

## Modules complete in this genome
- Valine/isoleucine biosynthesis, pyruvate => valine / 2-oxobutanoate => isoleucine (M00019)
- Serine biosynthesis, glycerate-3P => serine (M00020)
- Cysteine biosynthesis, serine => cysteine (M00021)
- Shikimate pathway, phosphoenolpyruvate + erythrose-4P => chorismate (M00022)
- Tryptophan biosynthesis, chorismate => tryptophan (M00023)
- Histidine biosynthesis, PRPP => histidine (M00026)
- Ornithine biosynthesis, glutamate => ornithine (M00028)
- Citrate cycle, first carbon oxidation, oxaloacetate => 2-oxoglutarate (M00010)
- Glycolysis, core module involving three-carbon compounds (M00002)
- PRPP biosynthesis, ribose-5P => PRPP (M00005)
- Pentose phosphate pathway, non-oxidative phase, fructose-6P => ribose-5P (M00007)
- Proline biosynthesis, glutamate => proline (M00015)
- Lysine biosynthesis, succinyl-DAP pathway, aspartate => lysine (M00016)
- Threonine biosynthesis, aspartate => homoserine => threonine (M00018)
- Isoleucine biosynthesis, threonine => 2-oxobutanoate => isoleucine (M00570)
- Leucine biosynthesis, 2-oxoisovalerate => 2-oxoisocaproate (M00432)
- Arginine biosynthesis, ornithine => arginine (M00844)
